Inositol phosphate metabolism in Campylobacter jejuni subsp jejuni LMG 9879
Subsystem of AGORA2 Campylobacter jejuni subsp jejuni LMG 9879, a genome-scale metabolic model of Campylobacter jejuni subsp jejuni LMG 9879, version 2.01. It holds 5 reactions and 6 genes.

- H2O + 1-phosphatidyl-1D-myo-inositol 3,4-bisphosphate(5-) → 1-phosphatidyl-1D-myo-inositol 3-phosphate(3-) + phosphate in the cytosol. 1-Phosphatidyl-1D-Myo-Inositol-3, 4-Bisphosphate 4-Phosphohydrolase (EC 3.1.3.66), encoded by CJE120_RS06950.
- ATP + 1D-myo-inositol 1,4,5-trisphosphate(6-) → ADP + H+ + 1D-myo-inositol 1,3,4,5-tetrakisphosphate(8-) in the cytosol. Inositol-1, 4, 5-Trisphosphate 3-Kinase, encoded by WP_002852582.1 or CJE120_RS06855.
- H2O + 1D-myo-Inositol 3,4-bisphosphate → 1D-myo-inositol 3-phosphate(2-) + phosphate in the cytosol. Inositol-3, 4-Bisphosphate 4-Phosphatase (EC 3.1.3.66), encoded by CJE120_RS06950.
- H2O + myo-inositol hexakisphosphate(12-) ⇌ myo-inositol 1,3,4,5,6-pentakisphosphate(10-) + phosphate in the cytosol. myo-Inositol-hexakisphosphate 6-phosphohydrolase, encoded by CJE120_RS01890 or CJE120_RS04115.
- ATP + 1-phosphatidyl-1D-myo-inositol 4-phosphate(3-) ⇌ ADP + H+ + phosphatidylinositol 4,5-bisphosphate in the cytosol. ATP:1-phosphatidyl-1D-myo-inositol-4-phosphate 5-phosphotransferase, encoded by WP_002868690.1.

Genes: CJE120_RS06950, WP_002852582.1, CJE120_RS06855, CJE120_RS01890, CJE120_RS04115, WP_002868690.1